KBase model GCF_000737535.1: Arginine and proline metabolism
Organism: Synechococcus sp. KORDI-100
17 reactions and 14 genes.
The model file names no subsystems; reactions are grouped by the subsystem or pathway that their identifiers have in BiGG, VMH, KEGG or MetaCyc, so a group may be only a fragment of its pathway.

1. N2-Acetyl-L-ornithine:2-oxoglutarate aminotransferase, EC 2.6.1.11
   2-Oxoglutarate + N-Acetylornithine <-> L-Glutamate + 2-Acetamido-5-oxopentanoate  (cytosol)
   Genes: KR100_RS05030 and KR100_RS10740

2. ATP:L-glutamate 5-phosphotransferase, EC 2.7.2.11
   ATP + L-Glutamate <-> ADP + L-Glutamyl 5-phosphate  (cytosol)
   Genes: KR100_RS05805

3. L-glutamate-5-semialdehyde:NADP+ 5-oxidoreductase (phosphorylating), EC 1.2.1.41
   NADPH + H+ + L-Glutamyl 5-phosphate -> NADP + Phosphate + L-Glutamate5-semialdehyde  (cytosol)
   Genes: KR100_RS10000

4. L-glutamate 5-semialdehyde dehydratase (spontaneous)
   L-Glutamate5-semialdehyde -> H2O + H+ + 1-Pyrroline-5-carboxylate  (cytosol)

5. L-Proline:NADP+ 5-oxidoreductase, EC 1.5.1.2
   NADP + L-Proline <-> NADPH + 2 H+ + 1-Pyrroline-5-carboxylate  (cytosol)
   Genes: KR100_RS11440

6. L-Proline:NAD+ 5-oxidoreductase, EC 1.5.1.2
   NAD + L-Proline <-> NADH + 2 H+ + 1-Pyrroline-5-carboxylate  (cytosol)
   Genes: KR100_RS11440

7. Acetyl-CoA:L-glutamate N-acetyltransferase, EC 2.3.1.1
   Acetyl-CoA + L-Glutamate -> CoA + H+ + N-Acetyl-L-glutamate  (cytosol)
   Genes: KR100_RS14040

8. N2-Acetyl-L-ornithine:L-glutamate N-acetyltransferase, EC 2.3.1.35
   L-Glutamate + N-Acetylornithine <-> Ornithine + N-Acetyl-L-glutamate  (cytosol)
   Genes: KR100_RS14040

9. Carbamoyl-phosphate:L-ornithine carbamoyltransferase, EC 2.1.3.3
   Ornithine + Carbamoylphosphate -> Phosphate + H+ + Citrulline  (cytosol)
   Genes: KR100_RS10445

10. ATP:N-acetyl-L-glutamate 5-phosphotransferase, EC 2.7.2.8
   ATP + N-Acetyl-L-glutamate <-> ADP + n-acetylglutamyl-phosphate  (cytosol)
   Genes: KR100_RS04815

11. N-acetyl-L-glutamate-5-semialdehyde:NADP+ 5-oxidoreductase (phosphrylating), EC 1.2.1.38
   NADPH + H+ + n-acetylglutamyl-phosphate -> NADP + Phosphate + 2-Acetamido-5-oxopentanoate  (cytosol)
   Genes: KR100_RS08250

12. 4-Guanidinobutanamide amidohydrolase, EC 3.5.1.4
   H2O + 4-Guanidinobutanamide -> NH3 + 4-Guanidinobutanoate  (cytosol)
   Genes: KR100_RS07450

13. L-arginine carboxy-lyase (agmatine-forming), EC 4.1.1.19
   L-Arginine + H+ -> CO2 + Agmatine  (cytosol)
   Genes: KR100_RS14095

14. Agmatine amidinohydrolase, EC 3.5.3.11
   H2O + Agmatine -> Urea + Putrescine  (cytosol)
   Genes: KR100_RS00320

15. 4-Aminobutyraldehyde:NAD+ oxidoreductase, EC 1.2.1.3
   H2O + NADP + 4-Aminobutanal -> NADPH + 2 H+ + GABA  (cytosol)
   Genes: KR100_RS03765

16. L-Proline,2-oxoglutarate:oxygen oxidoreductase (4-hydroxylating), EC 1.14.11.2, 1.14.11.57
   O2 + 2-Oxoglutarate + L-Proline -> CO2 + Succinate + trans-4-Hydroxy-L-proline  (cytosol)
   Genes: KR100_RS14055

17. 4-aminobutanal:NAD+ 1-oxidoreductase, EC 1.2.1.-, 1.2.1.19, 1.2.1.3
   H2O + NAD + 4-Aminobutanal -> NADH + 2 H+ + GABA  (cytosol)
   Genes: KR100_RS03765